C5-Branched dibasic acid metabolism in Erwinia amylovora (strain CFBP1430)
Subsystem of Path2Models BMID000000140828, a genome-scale metabolic model of Erwinia amylovora (strain CFBP1430). It holds 7 reactions and 19 genes.
The model assigns no subsystems; reactions are grouped by the KEGG pathway of their KEGG reaction, so a group may be only a fragment of its pathway. Arrows are two-way because the pipeline did not curate directions.

reaction | equation | compartment | EC | gene rule | PMID
R03898 | H2O + citraconate(2-) <-> D-erythro-3-methylmalate(2-) | intracellular | 4.2.1.35 | EAMY_2908 or EAMY_2909 | -
(2R,3S)-3-methylmalate:NAD+ oxidoreductase | NADH(2-) + CO(2) + 2-oxobutanoate <-> D-erythro-3-methylmalate(2-) + NAD(+) | intracellular | 1.1.1.85, 1.1.1.n5 | EAMY_2907 | -
(R)-2-Methylmalate hydro-lyase | H2O + citraconate(2-) <-> D-citramalate(2-) | intracellular | 4.2.1.35 | EAMY_2908 or EAMY_2909 | -
pyruvate:pyruvate acetaldehydetransferase (decarboxylating) | H(+) + 2 pyruvate <-> CO(2) + 2-acetyllactate | intracellular | 2.2.1.6, 4.1.3.18 | EAMY_0014 or EAMY_0158 or EAMY_0159 or EAMY_2903 or EAMY_2904 or MetaCyc_GCM3_14_MONOMER or MetaCyc_GCM3_165_MONOMER or MetaCyc_GCM3_166_MONOMER or MetaCyc_GCM3_2966_MONOMER or MetaCyc_GCM3_2967_MONOMER | -
2-Acetolactate carboxy-lyase | H(+) + 2-acetyllactate <-> CO(2) + (R)-acetoin | intracellular | 4.1.1.5 | EAMY_0013 or MetaCyc_GCM3_13_MONOMER | -
4-hydroxy-4-methyl-2-oxoglutarate pyruvate-lyase (pyruvate-forming) | 2 pyruvate <-> 4-hydroxy-4-methyl-2-oxoglutarate(2-) | intracellular | 4.1.3.17 | EAMY_1950 or MetaCyc_GCM3_2001_MONOMER | -
Itaconate:CoA ligase (ADP-forming) | CoA + itaconate(2-) + ATP <-> itaconyl-CoA(5-) + ADP + phosphate | intracellular | 6.2.1.5 | EAMY_1170 or EAMY_1171 | -